GCA_002925905.1 (dienerlab/2026_strain_course): lipid IVA biosynthesis (P. putida)
Organism: an organism or community that the file does not name
6 reactions and 6 genes.

1. (R)-3-Hydroxytetradecanoly-[acyl-carrier-protein]:UDP-N-acetyl-glucosamine 3-O-(3-hydroxytetradecanoyl)transferase (rxn06729_c0), EC 2.3.1.129
   UDP-N-acetylglucosamine + HMA -> UDP-3-O-(beta-hydroxymyristoyl)-N-acetylglucosamine + ACP  (cytosol)
   Genes: PRDB01000001_1_1162
   KEGG R04567; MetaNetX MNXR105028

2. UDP-3-O-[(3R)-3-hydroxymyristoyl]-N-acetylglucosamine amidohydrolase (rxn03146_c0), EC 3.5.1.108
   H2O + UDP-3-O-(beta-hydroxymyristoyl)-N-acetylglucosamine <-> Acetate + UDP-3-O-(beta-hydroxymyristoyl)-D-glucosamine  (cytosol)
   Genes: PRDB01000001_1_1060
   KEGG R04587; MetaNetX MNXR105110

3. (3R)-3-hydroxymyristoyl-[acyl-carrier protein]:UDP-3-O-[(3R)-3-hydroxymyristoyl]-alpha-D-glucosamine N-acetyltransferase (rxn06723_c0), EC 2.3.1.191
   UDP-3-O-(beta-hydroxymyristoyl)-D-glucosamine + HMA -> H+ + UDP-2,3-bis(3-hydroxytetradecanoyl)glucosamine + ACP  (cytosol)
   Genes: PRDB01000001_1_1160
   KEGG R04550; MetaNetX MNXR105007

4. UDP-2,3-bis[(3R)-3-hydroxymyristoyl]-alpha-D-glucosamine 2,3-bis[(3R)-3-hydroxymyristoyl]-beta-D-glucosaminyl 1-phosphate phosphohydrolase (rxn03130_c0), EC 3.6.1.54
   H2O + UDP-2,3-bis(3-hydroxytetradecanoyl)glucosamine -> 2 H+ + UMP + Lipid X  (cytosol)
   Genes: PRDB01000010_1_182
   KEGG R04549; MetaNetX MNXR105170

5. UDP-2,3-bis(3-hydroxytetradecanoyl)glucosamine:2,3-bis-(3-hydroxytetradecanoyl)-alpha-D-glucosaminyl-1-phosphate 2,3-bis(3-hydroxytetradecanoyl)-glucosaminyltransferase (rxn03159_c0), EC 2.4.1.182
   UDP-2,3-bis(3-hydroxytetradecanoyl)glucosamine + Lipid X <-> UDP + Lipid A disaccharide  (cytosol)
   Genes: PRDB01000001_1_1163
   KEGG R04606; MetaNetX MNXR101119

6. ATP:2,3,2',3'-tetrakis(3-hydroxytetradecanoyl)-D-glucosaminyl-beta-D-1,6-glucosaminyl-alpha-phosphate 4-O'-phosphotransferase (rxn03181_c0), EC 2.7.1.130
   ATP + Lipid A disaccharide -> H+ + ADP + Lipid IV(A)  (cytosol)
   Genes: PRDB01000017_1_66
   KEGG R04657; MetaNetX MNXR104762